L-glutamine biosynthesis III in an organism or community that the file does not name
Subsystem of MAG9 (Sahak212/metabolic_models), a genome-scale metabolic model of an organism or community that the file does not name. It holds 9 reactions and 3 genes.

reaction | equation | compartment | EC | gene rule | PMID
rxn00198_c0: Isocitrate:NADP+ oxidoreductase (decarboxylating) | NADP + Isocitrate <=> CO2 + 2-Oxoglutarate + NADPH | cytosol | 1.1.1.42 | contig_201_pilon_pilon_320047_321027 | -
rxn00256_c0: acetyl-CoA:oxaloacetate C-acetyltransferase (thioester-hydrolysing) | H+ + CoA + Citrate <=> H2O + Acetyl-CoA + Oxaloacetate | cytosol | 2.3.3.3, 2.3.3.16, 2.3.3.1, 4.1.3.7 | contig_201_pilon_pilon_316967_318082 | -
rxn00505_c0: Isocitrate:NAD+ oxidoreductase (decarboxylating) | NAD + Isocitrate => CO2 + NADH + 2-Oxoglutarate | cytosol | 1.1.1.286, 1.1.1.41 | contig_201_pilon_pilon_320086_321078 | -
rxn01387_c0: Isocitrate:NADP+ oxidoreductase (decarboxylating) | NADP + Isocitrate <=> H+ + NADPH + Oxalosuccinate | cytosol | 1.1.1.42 | contig_201_pilon_pilon_320047_321027 | -
rxn00199_c0: oxalosuccinate carboxy-lyase (2-oxoglutarate-forming) | H+ + Oxalosuccinate => CO2 + 2-Oxoglutarate | cytosol | 1.1.1.42 | contig_201_pilon_pilon_320047_321027 | -
rxn15278_c0: Isocitrate:NADP+ oxidoreductase | NADP + D-threo-Isocitric acid <=> H+ + NADPH + Oxalosuccinate | cytosol | 1.1.1.42 | contig_201_pilon_pilon_320047_321027 | -
rxn15279_c0: Isocitrate:NADP+ oxidoreductase | NADP + D-erythro-Isocitric acid <=> H+ + NADPH + Oxalosuccinate | cytosol | 1.1.1.42 | contig_201_pilon_pilon_320047_321027 | -
rxn15022_c0: Isocitrate:NADP+ oxidoreductase (decarboxylating) | NADP + D-threo-Isocitric acid => CO2 + 2-Oxoglutarate + NADPH | cytosol | 1.1.1.42 | contig_201_pilon_pilon_320047_321027 | -
rxn15023_c0: Isocitrate:NADP+ oxidoreductase (decarboxylating) | NADP + D-erythro-Isocitric acid => CO2 + 2-Oxoglutarate + NADPH | cytosol | 1.1.1.42 | contig_201_pilon_pilon_320047_321027 | -

Genes: contig_201_pilon_pilon_320047_321027, contig_201_pilon_pilon_316967_318082, contig_201_pilon_pilon_320086_321078